One subsystem of 1958780.3 (emmamglass/ProbioticsAndWomensHealth), a genome-scale metabolic model of Clostridium merdae: 17 reactions and 15 genes.
The model file names no subsystems; reactions are grouped by the subsystem or pathway that their identifiers have in BiGG, VMH, KEGG or MetaCyc, so a group may be only a fragment of its pathway.
Gene identifiers with a prefix, such as fsi:Flexsi_0525, appear to be sequence matches in KEGG and can belong to other species.

reaction | equation | compartment | EC | gene rule | PMID
Phosphatidylcholine phosphatidohydrolase | Lecithin + H2O ⇌ Choline + H+ + 1,2-diacyl-sn-glycerol 3-phosphate | cytosol | 3.1.4.4 | fsi:Flexsi_0525 | -
CTP:phosphatidate cytidyltransferase | 1,2-diacyl-sn-glycerol 3-phosphate + CTP ⇌ PPi + CDP-diacylglycerol | cytosol | 2.7.7.41 | capr:EQM14_08155 or spib:G8759_14440 | -
Cdp-Diacylglycerol:Phosphatidylglycerol 3-Phosphatidyltransferase | CDP-diacylglycerol + Phosphatidylglycerol ⇌ Cardiolipin + CMP + H+ | cytosol | 2.7.8.- | paea:R70723_10790 or capr:EQM14_12750 | -
cardiolipin synthase | 2 Phosphatidylglycerol ⇌ Glycerol + Cardiolipin | cytosol | 2.7.8.- | anr:Ana3638_18280 or dmt:DESME_14905 or xph:XppCFBP6546_13635 | -
CDPdiacylglycerol:sn-glycerol-3-phosphate 3-phosphatidyltransferase | Glycerol-3-phosphate + CDP-diacylglycerol ⇌ Phosphatidylglycerophosphate + CMP + H+ | cytosol | 2.7.8.5 | capr:EQM14_14475 | -
Phosphatidylethanolamine phosphatidohydrolase | Phosphatidylethanolamine + H2O ⇌ H+ + Aminoethanol + 1,2-diacyl-sn-glycerol 3-phosphate | cytosol | 3.1.4.4 | fsi:Flexsi_0525 | -
L-2-Lysophosphatidylethanolamine aldehydohydrolase | L-1-Lysophosphatidylethanolamine + H2O ⇌ Carboxylic acid + H+ + Glycerophosphoethanolamine | cytosol | 3.1.1.5 | aym:YM304_37040 | -
1-Acyl-sn-glycero-3-phosphoethanolamine aldehydohydrolase | L-2-Lysophosphatidylethanolamine + H2O ⇌ Carboxylic acid + H+ + Glycerophosphoethanolamine | cytosol | 3.1.1.5 | aym:YM304_37040 | -
2-Lysophosphatidylcholine Acylhydrolase | 2-Lysolecithin + H2O ⇌ Carboxylic acid + H+ + Glycerophosphocholine | cytosol | 3.1.1.5 | aym:YM304_37040 | -
Sn-Glycero-3-Phosphocholine Glycerophosphohydrolase | Glycerophosphocholine + H2O → H+ + Glycerol-3-phosphate + Choline | cytosol | 3.1.4.2, 3.1.4.46 | bths:CNY62_10910 | -
RXN-6841 | Glycerol-3-phosphate + FAD ⇌ FADH2 + Glycerone-phosphate | cytosol | 1.1.5.3, 1.1.99.5 | arf:AR1Y2_0032 | -
1.1.1.8-RXN | NAD + Glycerol-3-phosphate ⇌ NADH + H+ + Glycerone-phosphate | cytosol | 1.1.1.8, 1.1.1.94 | capr:EQM14_10605 | -
Glycerol-3-Phosphate Dehydrogenase (Nad(P)+)-(Nadp) | NADP + Glycerol-3-phosphate ⇌ NADPH + H+ + Glycerone-phosphate | cytosol | 1.1.1.94 | capr:EQM14_10605 | -
CTP:sn-glycerol-3-phosphate cytidylyltransferase | CTP + Glycerol-3-phosphate ⇌ CDPglycerol + PPi | cytosol | 2.7.7.39 | - | -
2-Acyl-sn-glycero-3-phosphocholine acylhydrolase | 3-Lysolecithin + H2O ⇌ Fatty acid + H+ + Glycerophosphocholine | cytosol | 3.1.1.5 | aym:YM304_37040 | -
Glycerophosphodiester phosphodiesterase (Glycerophosphoethanolamine) | Glycerophosphoethanolamine + H2O → H+ + Glycerol-3-phosphate + Aminoethanol | cytosol | 3.1.4.2, 3.1.4.46 | bths:CNY62_10910 | -
Phsophatidyl-L-serine carboxy-lyase | ps_BS + H+ ⇌ CO2 + Phosphatidylethanolamine | cytosol | 4.1.1.65 | lbj:LBJ_1632 or laj:A0128_11655 | -

Genes: paea:R70723_10790, capr:EQM14_12750, capr:EQM14_08155, spib:G8759_14440, fsi:Flexsi_0525, anr:Ana3638_18280, dmt:DESME_14905, xph:XppCFBP6546_13635, arf:AR1Y2_0032, capr:EQM14_10605, bths:CNY62_10910, aym:YM304_37040, capr:EQM14_14475, lbj:LBJ_1632, laj:A0128_11655

Subsystem: Glycerophospholipid metabolism